Vitamin B6 metabolism in Mycobacterium avium subsp paratuberculosis S397
Subsystem of AGORA2 Mycobacterium avium subsp paratuberculosis S397, a genome-scale metabolic model of Mycobacterium avium subsp paratuberculosis S397, version 2.01. It holds 11 reactions and 23 genes.
Reactions are grouped by the subsystem they have in other AGORA2 strains.

1. Erythrose 4-phosphate dehydrogenase, EC 1.2.1.72
   D-Erythrose 4-phosphate + H2O + NAD+ <=> 4-Phospho-D-erythronate + 2 H+ + NADH  (cytoplasm)
   Genes: 1010838.3.3863.peg
   MetaNetX MNXR1822

2. Erythronate 4-phosphate (4per) dehydrogenase, EC 1.1.1.290
   4-Phospho-D-erythronate + NAD+ <=> H+ + NADH + 2-Oxo-3-hydroxy-4-phosphobutanoate  (cytoplasm)
   Genes: 1010838.3.1379_4.peg or 1010838.3.2266_4.peg or 1010838.3.2840_4.peg or 1010838.3.4142_4.peg
   MetaNetX MNXR4160

3. O-Phospho-4-hydroxy-L-threonine:2-oxoglutarate aminotransferase, EC 2.6.1.52
   L-glutamate + 2-Oxo-3-hydroxy-4-phosphobutanoate <=> 2-Oxoglutarate + O-Phospho-4-hydroxy-L-threonine  (cytoplasm)
   Genes: 1010838.3.803.peg
   MetaNetX MNXR32039

4. 4-Hydroxy-L-threonine synthase, EC 4.2.3.1
   H2O + O-Phospho-4-hydroxy-L-threonine => 4-Hydroxy-L-threonine + phosphate  (cytoplasm)
   Genes: MAPS_RS05670 or WP_003873235.1
   MetaNetX MNXR239

5. Pyridoxine biosynthesis glutamine amidotransferase, EC 2.4.2.-
   Glyceraldehyde 3-phosphate + L-glutamine + D-ribulose 5-phosphate(2-) => L-glutamate + 3 H2O + H+ + phosphate + Pyridoxal 5-phosphate  (cytoplasm)
   Genes: MAPS_RS15870 or MAPS_RS15860
   MetaNetX MNXR79873

6. Pyridoxamine Kinase, EC 2.7.1.35
   ATP + Pyridoxamine => ADP + H+ + Pyridoxamine 5-phosphate  (cytoplasm)
   Genes: MAPS_RS05665 or WP_003873234.1
   Rhea 25107; KEGG R02493; MetaNetX MNXR103357

7. Pyridoxamine 5-Phosphate Oxidase, EC 1.4.3.5
   H2O + O2 + Pyridoxamine 5-phosphate => Hydrogen peroxide + Ammonium + Pyridoxal 5-phosphate  (cytoplasm)
   Genes: MAPS_RS03975 or WP_003872896.1 or WP_003878829.1 or WP_003874989.1 or WP_003873183.1 or MAPS_RS14005 or WP_003873214.1 or WP_003874297.1 or WP_003875443.1
   MetaNetX MNXR84084

8. Pyridoxal Kinase, EC 2.7.1.35
   ATP + Pyridoxal => ADP + H+ + Pyridoxal 5-phosphate  (cytoplasm)
   Genes: MAPS_RS05665 or WP_003873234.1
   Rhea 10227; KEGG R00174; MetaNetX MNXR103361

9. Pyridoxine Kinase, EC 2.7.1.35
   ATP + Pyridoxine => ADP + H+ + Pyridoxine 5-phosphate  (cytoplasm)
   Genes: MAPS_RS05665 or WP_003873234.1
   Rhea 25111; KEGG R01909; MetaNetX MNXR103362

10. Pyridoxine 5-Phosphate Oxidase, EC 1.4.3.5
   O2 + Pyridoxine 5-phosphate => Hydrogen peroxide + Pyridoxal 5-phosphate  (cytoplasm)
   Genes: 1010838.3.2822.peg or 1010838.3.798.peg
   MetaNetX MNXR4138

11. pyridoxine 5-phosphate oxidase (anaerboic, EC 1.4.3.5
   NAD+ + Pyridoxine 5-phosphate => H+ + NADH + Pyridoxal 5-phosphate  (cytoplasm)